AGORA2 Bacteroides dorei ERR2230082: Transport, periplasmatic
Organism: Bacteroides dorei ERR2230082
171 reactions.

1. 1,2-Diacyl-sn-glycerol (dioctadecanoyl, n-C18:0) diffusion extracellular to periplasm
   1,2-Diacyl-sn-glycerol (dioctadecanoyl, n-C18:0) [extracellular space] ⇌ 1,2-Diacyl-sn-glycerol (dioctadecanoyl, n-C18:0) [periplasm]

2. 1,2 diacylglycerol transport (extracellular to cytoplasm, n-C18:0), periplasmatic
   1,2-Diacyl-sn-glycerol (dioctadecanoyl, n-C18:0) [periplasm] → 1,2-Diacyl-sn-glycerol (dioctadecanoyl, n-C18:0) [cytosol]

3. (S)-propane-1,2-diol diffusion extracellular to periplasm
   (S)-propane-1,2-diol [extracellular space] ⇌ (S)-propane-1,2-diol [periplasm]

4. S-Propane-1,2-diol facilitated transport, periplasmatic
   (S)-propane-1,2-diol [periplasm] ⇌ (S)-propane-1,2-diol [cytosol]

5. meso-2,6-Diaminoheptanedioate diffusion extracellular to periplasm
   meso-2,6-Diaminoheptanedioate [extracellular space] ⇌ meso-2,6-Diaminoheptanedioate [periplasm]

6. M-diaminopimelic acid ABC transport, periplasmatic
   meso-2,6-Diaminoheptanedioate [periplasm] + ATP [cytosol] + H2O [cytosol] → meso-2,6-Diaminoheptanedioate [cytosol] + ADP [cytosol] + H+ [cytosol] + phosphate [cytosol]

7. 4-Aminobutanoate diffusion extracellular to periplasm
   4-Aminobutanoate [extracellular space] ⇌ 4-Aminobutanoate [periplasm]

8. Transport of 4-Aminobutyrate  via Proton Symport, Reversible, periplasmatic
   4-Aminobutanoate [periplasm] + H+ [periplasm] ⇌ 4-Aminobutanoate [cytosol] + H+ [cytosol]

9. acetate diffusion extracellular to periplasm
   Acetate [extracellular space] ⇌ Acetate [periplasm]

10. acetate transporter, periplasmatic
   Acetate [periplasm] ⇌ Acetate [cytosol]

11. Adenosylcobalamin diffusion extracellular to periplasm
   Adenosylcobalamin [extracellular space] ⇌ Adenosylcobalamin [periplasm]

12. Adenosylcobalamin transport via ABC system, periplasmatic
   Adenosylcobalamin [periplasm] + ATP [cytosol] + H2O [cytosol] → Adenosylcobalamin [cytosol] + ADP [cytosol] + H+ [cytosol] + phosphate [cytosol]

13. Arabinotriose diffusion extracellular to periplasm
   Arabinotriose [extracellular space] ⇌ Arabinotriose [periplasm]

14. L-arabinose diffusion extracellular to periplasm
   L-arabinose [extracellular space] ⇌ L-arabinose [periplasm]

15. L-arabinose transport via ABC system, periplasmatic, EC 3.6.3.17
   L-arabinose [periplasm] + ATP [cytosol] + H2O [cytosol] → ADP [cytosol] + L-arabinose [cytosol] + H+ [cytosol] + phosphate [cytosol]

16. L-arabinose transport via proton symport, periplasmatic
   L-arabinose [periplasm] + H+ [periplasm] ⇌ L-arabinose [cytosol] + H+ [cytosol]

17. Arsenobetaine diffusion extracellular to periplasm
   Arsenobetaine [extracellular space] ⇌ Arsenobetaine [periplasm]

18. arsenobetaine transport in via ABC system, periplasmatic
   Arsenobetaine [periplasm] + ATP [cytosol] + H2O [cytosol] → ADP [cytosol] + Arsenobetaine [cytosol] + H+ [cytosol] + phosphate [cytosol]

19. Benzamide transport via proton symport, periplasm
   Benzamide [periplasm] + H+ [periplasm] ⇌ Benzamide [cytosol] + H+ [cytosol]

20. beta-glucuronidase reaction product export Benzoate, periplasmatic
   benzoate [cytosol] → benzoate [periplasm]

21. benzoate diffusion extracellular to periplasm
   benzoate [extracellular space] ⇌ benzoate [periplasm]

22. calcium(2+) diffusion extracellular to periplasm, EC 3.6.3.8
   calcium(2+) [extracellular space] ⇌ calcium(2+) [periplasm]

23. Calcium transport via proton antiport, irreversible, periplasmatic
   calcium(2+) [periplasm] + H+ [cytosol] → calcium(2+) [cytosol] + H+ [periplasm]

24. Cob(I)alamin diffusion extracellular to periplasm
   Cob(I)alamin [extracellular space] ⇌ Cob(I)alamin [periplasm]

25. Cob(1)alamin transport via ABC system, periplasmatic, EC 3.6.3.33
   ATP [cytosol] + Cob(I)alamin [periplasm] + H2O [cytosol] → ADP [cytosol] + Cob(I)alamin [cytosol] + H+ [cytosol] + phosphate [cytosol]

26. Cob(II)alamin diffusion extracellular to periplasm
   Cob(II)alamin [extracellular space] ⇌ Cob(II)alamin [periplasm]

27. Cob(II)alamin transport via ABC system, periplasmatic
   ATP [cytosol] + Cob(II)alamin [periplasm] + H2O [cytosol] → ADP [cytosol] + Cob(II)alamin [cytosol] + H+ [cytosol] + phosphate [cytosol]

28. cadmium transport out via ABC system, periplasmatic
   ATP [cytosol] + Cadmium [cytosol] + H2O [cytosol] → ADP [cytosol] + Cadmium [periplasm] + H+ [cytosol] + phosphate [cytosol]

29. Cadmium diffusion extracellular to periplasm
   Cadmium [extracellular space] ⇌ Cadmium [periplasm]

30. Chloride diffusion extracellular to periplasm
   Chloride [extracellular space] ⇌ Chloride [periplasm]

31. Major Facilitator(MFS) TCDB:2.A.1.14.6, periplasmatic
   Chloride [periplasm] ⇌ Chloride [cytosol]

32. carbon dioxide diffusion extracellular to periplasm
   CO2 [extracellular space] ⇌ CO2 [periplasm]

33. CO2 Transporter via Diffusion, periplasmatic
   CO2 [periplasm] ⇌ CO2 [cytosol]

34. Co2+ diffusion extracellular to periplasm
   Co2+ [extracellular space] ⇌ Co2+ [periplasm]

35. cobalt transport in/out via permease (no H+), periplasmatic
   Co2+ [cytosol] ⇌ Co2+ [periplasm]

36. chromate transport out via proton antiport, periplasmatic
   chromate [cytosol] + H+ [periplasm] ⇌ chromate [periplasm] + H+ [cytosol]

37. chromate diffusion extracellular to periplasm
   chromate [extracellular space] ⇌ chromate [periplasm]

38. crotonobetaine diffusion extracellular to periplasm
   crotonobetaine [extracellular space] ⇌ crotonobetaine [periplasm]

39. Crotono-betaine ABC transport, periplasmatic
   ATP [cytosol] + crotonobetaine [periplasm] + H2O [cytosol] → ADP [cytosol] + crotonobetaine [cytosol] + H+ [cytosol] + phosphate [cytosol]

40. Cu2+ diffusion extracellular to periplasm
   Cu2+ [extracellular space] ⇌ Cu2+ [periplasm]

41. Copper transport via ABC system, periplasmatic
   ATP [cytosol] + Cu2+ [periplasm] + H2O [cytosol] → ADP [cytosol] + Cu2+ [cytosol] + H+ [cytosol] + phosphate [cytosol]

42. Copper export via ATPase, periplasmatic
   ATP [cytosol] + Cu2+ [cytosol] + H2O [cytosol] → ADP [cytosol] + Cu2+ [periplasm] + H+ [cytosol] + phosphate [cytosol]

43. Fe2+ diffusion extracellular to periplasm
   Fe2+ [extracellular space] ⇌ Fe2+ [periplasm]

44. iron (II) transport via ABC system, periplasmatic
   ATP [cytosol] + Fe2+ [periplasm] + H2O [cytosol] → ADP [cytosol] + Fe2+ [cytosol] + H+ [cytosol] + phosphate [cytosol]

45. Fe3+ diffusion extracellular to periplasm
   Fe3+ [extracellular space] ⇌ Fe3+ [periplasm]

46. iron (III) transport via ABC system, periplasmatic, EC 3.6.3.30
   ATP [cytosol] + Fe3+ [periplasm] + H2O [cytosol] → ADP [cytosol] + Fe3+ [cytosol] + H+ [cytosol] + phosphate [cytosol]

47. Formate diffusion extracellular to periplasm
   Formate [extracellular space] ⇌ Formate [periplasm]

48. formate transport via diffusion, periplasmatic
   Formate [periplasm] ⇌ Formate [cytosol]

49. Fumarate diffusion extracellular to periplasm
   Fumarate [extracellular space] ⇌ Fumarate [periplasm]

50. fumarate irreversible transport via symport, periplasmatic
   Fumarate [periplasm] + H+ [periplasm] → Fumarate [cytosol] + H+ [cytosol]

51. galactitol diffusion extracellular to periplasm
   galactitol [extracellular space] ⇌ galactitol [periplasm]

52. Galactitol transport via PEP:Pyr PTS, periplasmatic
   galactitol [periplasm] + Phosphoenolpyruvate [cytosol] → Galactitol 1-phosphate [cytosol] + Pyruvate [cytosol]

53. galacturonate transport in via proton symport, periplasmatic
   D-Galacturonate [cytosol] + H+ [cytosol] ⇌ D-Galacturonate [periplasm] + H+ [periplasm]

54. D-Galacturonate diffusion extracellular to periplasm
   D-Galacturonate [extracellular space] ⇌ D-Galacturonate [periplasm]

55. D-Galactose diffusion extracellular to periplasm
   D-Galactose [extracellular space] ⇌ D-Galactose [periplasm]

56. D-Galactose Transport via Proton Symport, periplasmatic
   D-Galactose [periplasm] + 2 H+ [periplasm] ⇌ D-Galactose [cytosol] + 2 H+ [cytosol]

57. gamma-butyrobetaine diffusion extracellular to periplasm
   gamma-butyrobetaine [extracellular space] ⇌ gamma-butyrobetaine [periplasm]

58. gbbtn[c] ABC transport, periplasmatic
   ATP [cytosol] + gamma-butyrobetaine [periplasm] + H2O [cytosol] → ADP [cytosol] + gamma-butyrobetaine [cytosol] + H+ [cytosol] + phosphate [cytosol]

59. glycolaldehyde diffusion extracellular to periplasm
   glycolaldehyde [extracellular space] ⇌ glycolaldehyde [periplasm]

60. Glycoaldehydye reversible transport, periplasmatic
   glycolaldehyde [periplasm] ⇌ glycolaldehyde [cytosol]

61. D-glucuronate diffusion extracellular to periplasm
   D-glucuronate [extracellular space] ⇌ D-glucuronate [periplasm]

62. glucuronate transport in via proton symport, periplasmatic
   D-glucuronate [periplasm] + H+ [periplasm] ⇌ D-glucuronate [cytosol] + H+ [cytosol]

63. D-glucose diffusion extracellular to periplasm
   D-glucose [extracellular space] ⇌ D-glucose [periplasm]

64. D-glucose transport via ABC system, periplasmatic, EC 3.6.3.17
   ATP [cytosol] + D-glucose [periplasm] + H2O [cytosol] → ADP [cytosol] + D-glucose [cytosol] + H+ [cytosol] + phosphate [cytosol]

65. D-glucose transport in via proton symport, periplasmatic
   D-glucose [periplasm] + H+ [periplasm] → D-glucose [cytosol] + H+ [cytosol]

66. L-glutamate diffusion extracellular to periplasm
   L-glutamate [extracellular space] ⇌ L-glutamate [periplasm]

67. Na+/glutamate symport (reversible), periplasmatic
   L-glutamate [periplasm] + Sodium [periplasm] ⇌ L-glutamate [cytosol] + Sodium [cytosol]

68. glycine betaine diffusion extracellular to periplasm
   glycine betaine [extracellular space] ⇌ glycine betaine [periplasm]

69. Glycine betaine transport via ABC system, periplasmatic
   ATP [cytosol] + glycine betaine [periplasm] + H2O [cytosol] → ADP [cytosol] + glycine betaine [cytosol] + H+ [cytosol] + phosphate [cytosol]

70. Glycerol diffusion extracellular to periplasm
   Glycerol [extracellular space] ⇌ Glycerol [periplasm]

71. Glycerol Transport via Channel, periplasmatic
   Glycerol [cytosol] ⇌ Glycerol [periplasm]

72. Water diffusion extracellular to periplasm
   H2O [extracellular space] ⇌ H2O [periplasm]

73. H2O Transport via Diffusion, periplasmatic
   H2O [periplasm] ⇌ H2O [cytosol]

74. Hydrogen sulfide diffusion extracellular to periplasm
   Hydrogen sulfide [extracellular space] ⇌ Hydrogen sulfide [periplasm]

75. h2s transport (diffusion), periplasmatic
   Hydrogen sulfide [periplasm] ⇌ Hydrogen sulfide [cytosol]

76. hydrogen transport, periplasmatic
   Hydrogen [cytosol] ⇌ Hydrogen [periplasm]

77. Hydrogen diffusion extracellular to periplasm
   Hydrogen [extracellular space] ⇌ Hydrogen [periplasm]

78. Mercury (Hg+2) ABC transporter, periplasmatic
   ATP [cytosol] + H2O [cytosol] + Hg2+ [cytosol] → ADP [cytosol] + H+ [cytosol] + Hg2+ [periplasm] + phosphate [cytosol]

79. Hg2+ diffusion extracellular to periplasm
   Hg2+ [extracellular space] ⇌ Hg2+ [periplasm]

80. proton diffusion extracellular to periplasm
   H+ [extracellular space] ⇌ H+ [periplasm]

81. Isobutyrate, 2-Methylpropanoate diffusion extracellular to periplasm
   Isobutyrate, 2-Methylpropanoate [extracellular space] ⇌ Isobutyrate, 2-Methylpropanoate [periplasm]

82. Isobutyrate transport via proton symport, periplasmatic
   H+ [periplasm] + Isobutyrate, 2-Methylpropanoate [periplasm] ⇌ H+ [cytosol] + Isobutyrate, 2-Methylpropanoate [cytosol]

83. Isocaproate diffusion extracellular to periplasm
   Isocaproate [extracellular space] ⇌ Isocaproate [periplasm]

84. Isocaproate transport via proton symport, periplasmatic
   H+ [periplasm] + Isocaproate [periplasm] ⇌ H+ [cytosol] + Isocaproate [cytosol]

85. Isovalerate, 3-Methylbutanoate diffusion extracellular to periplasm
   Isovalerate, 3-Methylbutanoate [extracellular space] ⇌ Isovalerate, 3-Methylbutanoate [periplasm]

86. Isovalerate transport via proton symport, periplasmatic
   H+ [periplasm] + Isovalerate, 3-Methylbutanoate [periplasm] ⇌ H+ [cytosol] + Isovalerate, 3-Methylbutanoate [cytosol]

87. potassium diffusion extracellular to periplasm
   potassium [extracellular space] ⇌ potassium [periplasm]

88. potassium transport via uniport reversible (facilitated diffusion), periplasmatic
   potassium [periplasm] ⇌ potassium [cytosol]

89. potassium proton antiporter irreversible, periplasmatic
   H+ [periplasm] + potassium [cytosol] → H+ [cytosol] + potassium [periplasm]

90. D-lactate diffusion extracellular to periplasm
   D-lactate [extracellular space] ⇌ D-lactate [periplasm]

91. D-Lactate Transport via Proton Symport, periplasmatic
   H+ [periplasm] + D-lactate [periplasm] ⇌ H+ [cytosol] + D-lactate [cytosol]

92. L-lactate diffusion extracellular to periplasm
   L-lactate [extracellular space] ⇌ L-lactate [periplasm]

93. L-Lactate Reversible Transport via Proton Symport, periplasmatic
   H+ [periplasm] + L-lactate [periplasm] ⇌ H+ [cytosol] + L-lactate [cytosol]

94. Lactose diffusion extracellular to periplasm
   Lactose [extracellular space] ⇌ Lactose [periplasm]

95. lactose transport via ABC system (import), periplasmatic
   ATP [cytosol] + H2O [cytosol] + Lactose [periplasm] → ADP [cytosol] + H+ [cytosol] + Lactose [cytosol] + phosphate [cytosol]

96. L-leucine diffusion extracellular to periplasm
   L-leucine [extracellular space] ⇌ L-leucine [periplasm]

97. L-leucine reversible transport via proton symport, periplasmatic
   H+ [periplasm] + L-leucine [periplasm] ⇌ H+ [cytosol] + L-leucine [cytosol]

98. Maltose diffusion extracellular to periplasm
   Maltose [extracellular space] ⇌ Maltose [periplasm]

99. maltose transport via ABC system, periplasmatic, EC 3.6.3.19
   ATP [cytosol] + H2O [cytosol] + Maltose [periplasm] → ADP [cytosol] + H+ [cytosol] + Maltose [cytosol] + phosphate [cytosol]

100. mannotriose (beta-1,4) diffusion extracellular to periplasm
   mannotriose (beta-1,4) [extracellular space] ⇌ mannotriose (beta-1,4) [periplasm]

101. mannotriose transport via ABC transporter, periplasmatic
   ATP [cytosol] + H2O [cytosol] + mannotriose (beta-1,4) [periplasm] → ADP [cytosol] + H+ [cytosol] + mannotriose (beta-1,4) [cytosol] + phosphate [cytosol]

102. D-Mannose diffusion extracellular to periplasm
   D-Mannose [extracellular space] ⇌ D-Mannose [periplasm]

103. mannose transport via ABC transporter, periplasmatic
   ATP [cytosol] + H2O [cytosol] + D-Mannose [periplasm] → ADP [cytosol] + H+ [cytosol] + D-Mannose [cytosol] + phosphate [cytosol]

104. magnesium diffusion extracellular to periplasm
   magnesium [extracellular space] ⇌ magnesium [periplasm]

105. magnesium transport via ABC system, periplasmatic
   ATP [cytosol] + H2O [cytosol] + magnesium [periplasm] → ADP [cytosol] + H+ [cytosol] + magnesium [cytosol] + phosphate [cytosol]

106. magnesium transport in/out via permease (no H+), periplasmatic
   magnesium [cytosol] ⇌ magnesium [periplasm]

107. Mn2+ diffusion extracellular to periplasm
   Mn2+ [extracellular space] ⇌ Mn2+ [periplasm]

108. manganese transport in via proton symport, periplasmatic
   H+ [periplasm] + Mn2+ [periplasm] → H+ [cytosol] + Mn2+ [cytosol]

109. Sodium diffusion extracellular to periplasm
   Sodium [extracellular space] ⇌ Sodium [periplasm]

110. Sodium Proton Antiporter (H:Na Is 1:1), periplasmatic
   H+ [periplasm] + Sodium [cytosol] ⇌ H+ [cytosol] + Sodium [periplasm]

111. Transport of Ammonium ion, periplasmatic
   Ammonium [periplasm] ⇌ Ammonium [cytosol]

112. Ammonium diffusion extracellular to periplasm
   Ammonium [extracellular space] ⇌ Ammonium [periplasm]

113. O2 transport in via diffusion, periplasmatic
   O2 [periplasm] → O2 [cytosol]

114. O2 diffusion extracellular to periplasm
   O2 [extracellular space] ⇌ O2 [periplasm]

115. Ornithine diffusion extracellular to periplasm
   Ornithine [extracellular space] ⇌ Ornithine [periplasm]

116. orntithine reversible transport in via proton symport, periplasmatic
   H+ [periplasm] + Ornithine [periplasm] ⇌ H+ [cytosol] + Ornithine [cytosol]

117. Lead diffusion extracellular to periplasm
   Lead [extracellular space] ⇌ Lead [periplasm]

118. Lead (Pb+2) ABC transporter, periplasmatic
   ATP [cytosol] + H2O [cytosol] + Lead [cytosol] → ADP [cytosol] + H+ [cytosol] + Lead [periplasm] + phosphate [cytosol]

119. Protoheme diffusion extracellular to periplasm
   Protoheme [extracellular space] ⇌ Protoheme [periplasm]

120. Heme transport via ABC system, periplasmatic
   ATP [cytosol] + H2O [cytosol] + Protoheme [periplasm] → ADP [cytosol] + H+ [cytosol] + Protoheme [cytosol] + phosphate [cytosol]

121. phosphate transport via ABC system, periplasmatic
   ATP [cytosol] + H2O [cytosol] + phosphate [periplasm] → ADP [cytosol] + H+ [cytosol] + 2 phosphate [cytosol]

122. PIt6b irreversible, periplasmatic
   H+ [periplasm] + phosphate [periplasm] → H+ [cytosol] + phosphate [cytosol]

123. PIt7ir, periplasmatic
   3 Sodium [periplasm] + phosphate [periplasm] → 3 Sodium [cytosol] + phosphate [cytosol]

124. hydrogenphosphate diffusion extracellular to periplasm
   phosphate [extracellular space] ⇌ phosphate [periplasm]

125. Propionate transport via proton symport reversible, periplasmatic
   H+ [cytosol] + Propionate [cytosol] ⇌ H+ [periplasm] + Propionate [periplasm]

126. propionate diffusion extracellular to periplasm
   Propionate [extracellular space] ⇌ Propionate [periplasm]

127. Diphosphate export via proton symport, periplasmatic
   H+ [cytosol] + Diphosphate [cytosol] → H+ [periplasm] + Diphosphate [periplasm]

128. Diphosphate diffusion extracellular to periplasm
   Diphosphate [extracellular space] ⇌ Diphosphate [periplasm]

129. L-proline diffusion extracellular to periplasm
   L-proline [extracellular space] ⇌ L-proline [periplasm]

130. L-proline transport via ABC system, periplasmatic
   ATP [cytosol] + H2O [cytosol] + L-proline [periplasm] → ADP [cytosol] + H+ [cytosol] + phosphate [cytosol] + L-proline [cytosol]

131. Putrescine diffusion extracellular to periplasm
   Putrescine [extracellular space] ⇌ Putrescine [periplasm]

132. Putrescine-ABC transport, periplasmatic, EC 3.6.3.31
   ATP [cytosol] + H2O [cytosol] + Putrescine [periplasm] → ADP [cytosol] + H+ [cytosol] + phosphate [cytosol] + Putrescine [cytosol]

133. Raffinose diffusion extracellular to periplasm
   Raffinose [extracellular space] ⇌ Raffinose [periplasm]

134. raffinose transport via ABC system (import), periplasmatic
   ATP [cytosol] + H2O [cytosol] + Raffinose [periplasm] → ADP [cytosol] + H+ [cytosol] + phosphate [cytosol] + Raffinose [cytosol]

135. Riboflavin diffusion extracellular to periplasm
   Riboflavin [extracellular space] ⇌ Riboflavin [periplasm]

136. riboflavin transport in via proton symport reversible, periplasmatic
   H+ [periplasm] + Riboflavin [periplasm] ⇌ H+ [cytosol] + Riboflavin [cytosol]

137. L-Rhamnose diffusion extracellular to periplasm
   L-Rhamnose [extracellular space] ⇌ L-Rhamnose [periplasm]

138. L-rhamnose transport via proton symport, periplasmatic
   H+ [periplasm] + L-Rhamnose [periplasm] ⇌ H+ [cytosol] + L-Rhamnose [cytosol]

139. L-serine diffusion extracellular to periplasm
   L-serine [extracellular space] ⇌ L-serine [periplasm]

140. L-serine reversible transport via proton symport, periplasmatic
   H+ [periplasm] + L-serine [periplasm] ⇌ H+ [cytosol] + L-serine [cytosol]

141. Siroheme diffusion extracellular to periplasm
   Siroheme [extracellular space] ⇌ Siroheme [periplasm]

142. Siroheme transport via ABC system, periplasmatic
   ATP [cytosol] + H2O [cytosol] + Siroheme [periplasm] → ADP [cytosol] + H+ [cytosol] + phosphate [cytosol] + Siroheme [cytosol]

143. sulfate diffusion extracellular to periplasm
   sulfate [extracellular space] ⇌ sulfate [periplasm]

144. sulfate transport in via proton symport, periplasmatic
   H+ [periplasm] + sulfate [periplasm] ⇌ H+ [cytosol] + sulfate [cytosol]

145. Spermidine diffusion extracellular to periplasm
   Spermidine [extracellular space] ⇌ Spermidine [periplasm]

146. spermidine transport via ABC system, periplasmatic, EC 3.6.3.31
   ATP [cytosol] + H2O [cytosol] + Spermidine [periplasm] → ADP [cytosol] + H+ [cytosol] + phosphate [cytosol] + Spermidine [cytosol]

147. Stachyose diffusion extracellular to periplasm
   Stachyose [extracellular space] ⇌ Stachyose [periplasm]

148. stachyose transport via ABC system (import), periplasmatic
   ATP [cytosol] + H2O [cytosol] + Stachyose [periplasm] → ADP [cytosol] + H+ [cytosol] + phosphate [cytosol] + Stachyose [cytosol]

149. Succinate diffusion extracellular to periplasm
   Succinate [extracellular space] ⇌ Succinate [periplasm]

150. succinate transport via proton symport, periplasmatic
   H+ [periplasm] + Succinate [periplasm] ⇌ H+ [cytosol] + Succinate [cytosol]

151. Sucrose diffusion extracellular to periplasm
   Sucrose [extracellular space] ⇌ Sucrose [periplasm]

152. sucrose transport in via proton symport, periplasmatic
   H+ [periplasm] + Sucrose [periplasm] → H+ [cytosol] + Sucrose [cytosol]

153. L-threonine diffusion extracellular to periplasm
   L-threonine [extracellular space] ⇌ L-threonine [periplasm]

154. L-threonine reversible transport via proton symport, periplasmatic
   H+ [periplasm] + L-threonine [periplasm] ⇌ H+ [cytosol] + L-threonine [cytosol]

155. thiosulfate(2-) diffusion extracellular to periplasm
   thiosulfate(2-) [extracellular space] ⇌ thiosulfate(2-) [periplasm]

156. thiosulfate transport via ABC system, periplasmatic, EC 3.6.3.25
   ATP [cytosol] + H2O [cytosol] + thiosulfate(2-) [periplasm] → ADP [cytosol] + H+ [cytosol] + phosphate [cytosol] + thiosulfate(2-) [cytosol]

157. tetradecanoate (n-C14:0) diffusion extracellular to periplasm
   tetradecanoate (n-C14:0) [extracellular space] ⇌ tetradecanoate (n-C14:0) [periplasm]

158. Tetradecanoate transport via proton symport, periplasmatic
   H+ [periplasm] + tetradecanoate (n-C14:0) [periplasm] → H+ [cytosol] + tetradecanoate (n-C14:0) [cytosol]

159. Urea diffusion extracellular to periplasm
   Urea [extracellular space] ⇌ Urea [periplasm]

160. Urea Transport via Facilitate Diffusion, periplasmatic
   Urea [periplasm] ⇌ Urea [cytosol]

161. L-valine diffusion extracellular to periplasm
   L-valine [extracellular space] ⇌ L-valine [periplasm]

162. L-valine reversible transport via proton symport, periplasmatic
   H+ [periplasm] + L-valine [periplasm] ⇌ H+ [cytosol] + L-valine [cytosol]

163. Xanthine diffusion extracellular to periplasm
   Xanthine [extracellular space] ⇌ Xanthine [periplasm]

164. xanthine transport in via proton symport, periplasmatic
   H+ [periplasm] + Xanthine [periplasm] → H+ [cytosol] + Xanthine [cytosol]

165. xanthosine diffusion extracellular to periplasm
   xanthosine [extracellular space] ⇌ xanthosine [periplasm]

166. Xanthosine transport via proton symport (periplasm), periplasmatic
   H+ [periplasm] + xanthosine [periplasm] ⇌ H+ [cytosol] + xanthosine [cytosol]

167. aldehydo-D-xylose diffusion extracellular to periplasm
   aldehydo-D-xylose [extracellular space] ⇌ aldehydo-D-xylose [periplasm]

168. D-xylose transport via ABC system, periplasmatic
   ATP [cytosol] + H2O [cytosol] + aldehydo-D-xylose [periplasm] → ADP [cytosol] + H+ [cytosol] + phosphate [cytosol] + aldehydo-D-xylose [cytosol]

169. D-Xylose Reversible Transport, periplasmatic
   aldehydo-D-xylose [periplasm] ⇌ aldehydo-D-xylose [cytosol]

170. Zinc diffusion extracellular to periplasm
   Zinc [extracellular space] ⇌ Zinc [periplasm]

171. zinc transport via ABC system, periplasmatic, EC 3.6.3.5
   ATP [cytosol] + H2O [cytosol] + Zinc [periplasm] → ADP [cytosol] + H+ [cytosol] + phosphate [cytosol] + Zinc [cytosol]